B. Blattela germanica iCG238 (Fxe/biomodels): Cofactor and Prosthetic Group Biosynthesis
Organism: an organism or community that the file does not name
60 reactions and 44 genes.

- chorismate_C10H8O6 + L-Glutamine_C5H10N2O3 → 4-amino-4-deoxychorismate + L-Glutamate_C5H8NO4 in the cytosol. _4-amino-4-deoxychorismate synthase (EC 2.6.1.85), encoded by (BLBBGE_421) and (BLBBGE_422).
- 4-amino-4-deoxychorismate ⇌ 4-Aminobenzoate + H+_H + Pyruvate_C3H3O3 in the cytosol. _4-aminobenzoate synthase (EC 4.1.3.38), encoded by BLBBGE_455.
- 4-Aminobenzoate + 6-hydroxymethyl-dihydropterin pyrophosphate_C7H8N5O8P2 → Dihydropteroate_C14H13N6O3 + H+_H + Diphosphate_HO7P2 in the cytosol. dihydropteroate synthase (EC 2.5.1.15), encoded by BLBBGE_102.
- ATP_C10H12N5O13P3 + Dihydropteroate_C14H13N6O3 + L-Glutamate_C5H8NO4 → ADP_C10H12N5O10P2 + 7,8-Dihydrofolate + Phosphate_HO4P in the cytosol. dihydrofolate synthase (EC 6.3.2.12), encoded by BLBBGE_182.
- 7,8-Dihydrofolate + H+_H + Nicotinamide adenine dinucleotide phosphate - reduced_C21H26N7O17P3 ⇌ Nicotinamide adenine dinucleotide phosphate_C21H25N7O17P3 + 5,6,7,8-Tetrahydrofolate in the cytosol. dihydrofolate reductase (EC 1.5.1.3), encoded by BLBBGE_449.
- 5-Amino-6-(5'-phosphoribosylamino)uracil + H+_H + Nicotinamide adenine dinucleotide phosphate - reduced_C21H26N7O17P3 → 5-Amino-6-(5'-phosphoribitylamino)uracil + Nicotinamide adenine dinucleotide phosphate_C21H25N7O17P3 in the cytosol. _5-amino-6-(5-phosphoribosylamino)uracil reductase (EC 1.1.1.193), encoded by BLBBGE_143.
- 5-Amino-6-(5'-phosphoribitylamino)uracil + H2O_H2O → 4-(1-D-Ribitylamino)-5-aminouracil + Phosphate_HO4P in the cytosol. pyrimidine phosphatase (EC 3.1.3.-, 3.1.3.104), no gene assigned.
- 4-(1-D-Ribitylamino)-5-aminouracil + 3,4-dihydroxy-2-butanone 4-phosphate_C4H7O6P → 6,7-Dimethyl-8-(1-D-ribityl)lumazine + 2 H2O_H2O + Phosphate_HO4P in the cytosol. riboflavin synthase (EC 2.5.1.9), encoded by BLBBGE_076.
- 2 6,7-Dimethyl-8-(1-D-ribityl)lumazine → 4-(1-D-Ribitylamino)-5-aminouracil + Riboflavin_C17H20N4O6 in the cytosol. riboflavin synthase (EC 2.5.1.9), encoded by BLBBGE_547.
- ATP_C10H12N5O13P3 + Riboflavin_C17H20N4O6 → ADP_C10H12N5O10P2 + FMN_C17H19N4O9P + H+_H in the cytosol. riboflavin kinase (EC 2.7.1.26), encoded by BLBBGE_072.
- ATP_C10H12N5O13P3 + FMN_C17H19N4O9P + H+_H → Flavin adenine dinucleotide oxidized_C27H31N9O15P2 + Diphosphate_HO7P2 in the cytosol. FMN adenylyltransferase (EC 2.7.7.2), encoded by BLBBGE_072.
- 2,5-Diamino-6-(ribosylamino)-4-(3H)-pyrimidinone 5'-phosphate_C9H14N5O8P + H+_H + H2O_H2O → 5-Amino-6-(5'-phosphoribosylamino)uracil + Ammonium_H4N in the cytosol. diaminohydroxyphosphoribosylaminopryrimidine deaminase (25drapp) (EC 3.5.4.26), encoded by BLBBGE_143.
- ATP_C10H12N5O13P3 + Deamino-NAD+_C21H24N6O15P2 + Ammonium_H4N → AMP_C10H12N5O7P + H+_H + Nicotinamide adenine dinucleotide_C21H26N7O14P2 + Diphosphate_HO7P2 in the cytosol. NAD synthase (nh3) (EC 6.3.1.5), encoded by BLBBGE_571.
- Glyceraldehyde 3-phosphate_C3H5O6P + H+_H + Pyruvate_C3H3O3 → CO2_CO2 + 1-deoxy-D-xylulose 5-phosphate_C5H9O7P in the cytosol. _1-deoxy-D-xylulose 5-phosphate synthase (EC 2.2.1.7), no gene assigned.
- 1-deoxy-D-xylulose 5-phosphate_C5H9O7P + Nicotinamide adenine dinucleotide_C21H26N7O14P2 + O-Phospho-4-hydroxy-L-threonine_C4H8NO7P → CO2_CO2 + H+_H + 2 H2O_H2O + Nicotinamide adenine dinucleotide - reduced_C21H27N7O14P2 + Pyridoxine 5'-phosphate_C8H10NO6P + Phosphate_HO4P in the cytosol. Pyridoxine 5'-phosphate synthase, encoded by BLBBGE_015 and BLBBGE_075.
- H2O_H2O + O-Phospho-4-hydroxy-L-threonine_C4H8NO7P → 4-Hydroxy-L-threonine + Phosphate_HO4P in the cytosol. _4-Hydroxy-L-threonine synthase (EC 4.2.3, 4.2.3.1), encoded by BLBBGE_499.
- Dihydroneopterin monophosphate_C9H12N5O7P + H2O_H2O → Dihydroneopterin_C9H13N5O4 + Phosphate_HO4P in the cytosol. Dihydroneopterin monophosphate dephosphorylase (EC 3.6.1, 3.6.1.-), no gene assigned.
- Dihydroneopterin_C9H13N5O4 ⇌ 6-hydroxymethyl dihydropterin_C7H9N5O2 + Glycolaldehyde_C2H4O2 in the cytosol. dihydroneopterin aldolase, encoded by BLBBGE_292.
- 6-hydroxymethyl dihydropterin_C7H9N5O2 + ATP_C10H12N5O13P3 → 6-hydroxymethyl-dihydropterin pyrophosphate_C7H8N5O8P2 + AMP_C10H12N5O7P + H+_H in the cytosol. _6-hydroxymethyl-dihydropterin pyrophosphokinase (EC 2.7.6.3), encoded by BLBBGE_627.
- D-Erythrose 4-phosphate_C4H7O7P + H2O_H2O + Nicotinamide adenine dinucleotide_C21H26N7O14P2 ⇌ 4-Phospho-D-erythronate + 2 H+_H + Nicotinamide adenine dinucleotide - reduced_C21H27N7O14P2 in the cytosol. Erythrose 4-phosphate dehydrogenase (EC 1.2.1.72), encoded by BLBBGE_043.
- 4-Phospho-D-erythronate + Nicotinamide adenine dinucleotide_C21H26N7O14P2 ⇌ H+_H + Nicotinamide adenine dinucleotide - reduced_C21H27N7O14P2 + 2-Oxo-3-hydroxy-4-phosphobutanoate in the cytosol. Erythronate 4-phosphate (4per) dehydrogenase (EC 1.1.1.290), no gene assigned.
- ATP_C10H12N5O13P3 + H+_H + NMN_C11H14N2O8P → Nicotinamide adenine dinucleotide_C21H26N7O14P2 + Diphosphate_HO7P2 in the cytosol. nicotinamide-nucleotide adenylyltransferase (EC 2.7.7.1), encoded by BLBBGE_327.
- ATP_C10H12N5O13P3 + H+_H + Nicotinate D-ribonucleotide_C11H12NO9P → Deamino-NAD+_C21H24N6O15P2 + Diphosphate_HO7P2 in the cytosol. nicotinate-nucleotide adenylyltransferase (EC 2.7.7.18), encoded by BLBBGE_327.
- 2-Oxoglutarate + H+_H + Thiamine diphosphate_C12H16N4O7P2S → CO2_CO2 + Succinate semialdehyde-thiamin diphosphate anion_C16H21N4O10P2S in the cytosol. _2-oxoglutarate decarboxylase (EC 4.1.1.71), encoded by BLBBGE_056.
- Isochorismate_C10H8O6 + Succinate semialdehyde-thiamin diphosphate anion_C16H21N4O10P2S → 2-Succinyl-6-hydroxy-2,4-cyclohexadiene-1-carboxylate + Pyruvate_C3H3O3 + Thiamine diphosphate_C12H16N4O7P2S in the cytosol. _2-succinyl-6-hydroxy-2,4-cyclohexadiene 1-carboxylate synthase, encoded by BLBBGE_056.
- 2-Succinyl-6-hydroxy-2,4-cyclohexadiene-1-carboxylate → H2O_H2O + o-Succinylbenzoate_C11H8O5 in the cytosol. O-succinylbenzoate-CoA synthase (EC 4.2.1.113), encoded by BLBBGE_270.
- 2-Amino-4-hydroxy-6-(erythro-1,2,3-trihydroxypropyl)dihydropteridine triphosphate_C9H12N5O13P3 + H2O_H2O → Dihydroneopterin monophosphate_C9H12N5O7P + H+_H + Diphosphate_HO7P2 in the cytosol. Dihydroneopterin triphosphate pyrophosphatase (EC 3.6.1.67), encoded by BLBBGE_190.
- N-((R)-4-Phosphopantothenoyl)-L-cysteine_C12H20N2O9PS + H+_H → CO2_CO2 + Pantetheine 4'-phosphate_C11H21N2O7PS in the cytosol. phosphopantothenoylcysteine decarboxylase (EC 4.1.1.36), no gene assigned.
- ATP_C10H12N5O13P3 + H+_H + Pantetheine 4'-phosphate_C11H21N2O7PS → Dephospho-CoA_C21H33N7O13P2S + Diphosphate_HO7P2 in the cytosol. pantetheine-phosphate adenylyltransferase (EC 2.7.7.3), encoded by BLBBGE_286.
- ATP_C10H12N5O13P3 + Dephospho-CoA_C21H33N7O13P2S → ADP_C10H12N5O10P2 + Coenzyme A_C21H32N7O16P3S + H+_H in the cytosol. dephospho-CoA kinase (EC 2.7.1.24), encoded by BLBBGE_196.
- apoprotein [acyl carrier protein]_RHO + Coenzyme A_C21H32N7O16P3S → acyl carrier protein_C11H21N2O7PRS + H+_H + Adenosine 3',5'-bisphosphate_C10H11N5O10P2 in the cytosol. acyl-carrier protein synthase (EC 2.7.8.7), encoded by BLBBGE_379.
- Isochorismate_C10H8O6 + 2-Oxoglutarate + 2 H+_H → CO2_CO2 + 5-enolpyruvoyl-6-hydroxy-2-succinyl-3-cyclohexene-1-carboxylate in the cytosol. _2-succinyl-5-enolpyruvyl-6-hydroxy-3-cyclohexene-1-carboxylate synthase (EC 4.1.1.71), encoded by BLBBGE_056.
- 5-enolpyruvoyl-6-hydroxy-2-succinyl-3-cyclohexene-1-carboxylate → 2-Succinyl-6-hydroxy-2,4-cyclohexadiene-1-carboxylate + Pyruvate_C3H3O3 in the cytosol. _2-succinyl-6-hydroxy-2,4-cyclohexadiene 1-carboxylate synthase, encoded by BLBBGE_131.
- ATP_C10H12N5O13P3 + Coenzyme A_C21H32N7O16P3S + o-Succinylbenzoate_C11H8O5 → AMP_C10H12N5O7P + Diphosphate_HO7P2 + O-Succinylbenzoyl-CoA_C32H39N7O20P3S in the cytosol. o-succinylbenzoate-CoA ligase (EC 6.2.1.26), encoded by BLBBGE_271.
- O-Succinylbenzoyl-CoA_C32H39N7O20P3S → Coenzyme A_C21H32N7O16P3S + 1,4-Dihydroxy-2-naphthoate in the cytosol. naphthoate synthase (EC 4.1.3.36), encoded by BLBBGE_267.
- 1,4-Dihydroxy-2-naphthoate + all-trans-Octaprenyl diphosphate_C40H65O7P2 → 2-Demethylmenaquinone 8_C50H70O2 + CO2_CO2 + H+_H + Diphosphate_HO7P2 in the cytosol. _1,4-dihydroxy-2-naphthoate octaprenyltransferase, encoded by BLBBGE_268.
- GTP_C10H12N5O14P3 + H2O_H2O → 2-Amino-4-hydroxy-6-(erythro-1,2,3-trihydroxypropyl)dihydropteridine triphosphate_C9H12N5O13P3 + Formate_CH1O2 in the cytosol. GTP cyclohydrolase I (EC 3.5.4.16), encoded by BLBBGE_570.
- GTP_C10H12N5O14P3 + 3 H2O_H2O → 2,5-Diamino-6-(ribosylamino)-4-(3H)-pyrimidinone 5'-phosphate_C9H14N5O8P + Formate_CH1O2 + 2 H+_H + Diphosphate_HO7P2 in the cytosol. GTP cyclohydrolase II (25drapp) (EC 3.5.4.25), encoded by BLBBGE_323.
- H2O_H2O + 4 Porphobilinogen_C10H13N2O4 → Hydroxymethylbilane_C40H38N4O17 + 4 Ammonium_H4N in the cytosol. hydroxymethylbilane synthase (EC 4.3.1.8), encoded by BLBBGE_573.
- Hydroxymethylbilane_C40H38N4O17 → H2O_H2O + Uroporphyrinogen III_C40H36N4O16 in the cytosol. uroporphyrinogen-III synthase (EC 4.2.1.75), encoded by (BLBBGE_290) or (BLBBGE_576).
- H2O_H2O + Nicotinamide adenine dinucleotide_C21H26N7O14P2 → AMP_C10H12N5O7P + 2 H+_H + NMN_C11H14N2O8P in the cytosol. NAD diphosphatase (EC 3.6.1.22), encoded by BLBBGE_333.
- ATP_C10H12N5O13P3 + H2O_H2O + Nicotinate_C6H4NO2 + 5-Phospho-alpha-D-ribose 1-diphosphate_C5H8O14P3 → ADP_C10H12N5O10P2 + Nicotinate D-ribonucleotide_C11H12NO9P + Phosphate_HO4P + Diphosphate_HO7P2 in the cytosol. nicotinic acid mononucleotide pyrophosphorylase (EC 2.4.2.11), encoded by BLBBGE_208.
- H2O_H2O + O2_O2 + Pyridoxamine 5'-phosphate_C8H12N2O5P → Hydrogen peroxide_H2O2 + Ammonium_H4N + Pyridoxal 5'-phosphate_C8H8NO6P in the cytosol. pyridoxamine 5'-phosphate oxidase (EC 1.4.3.5), encoded by BLBBGE_050.
- L-Alanine_C3H7NO2 + Pyridoxal 5'-phosphate_C8H8NO6P → Pyridoxamine 5'-phosphate_C8H12N2O5P + Pyruvate_C3H3O3 in the cytosol. alanine transaminase, no gene assigned.
- H2O_H2O + Pyridoxal 5'-phosphate_C8H8NO6P → Phosphate_HO4P + Pyridoxal_C8H9NO3 in the cytosol. Pyridoxal 5-phosphate phosphatase (EC 3.1.3.74), no gene assigned.
- ATP_C10H12N5O13P3 + Pyridoxal_C8H9NO3 → ADP_C10H12N5O10P2 + H+_H + Pyridoxal 5'-phosphate_C8H8NO6P in the cytosol. pyridoxal kinase (EC 2.7.1.35), no gene assigned.
- L-Glutamate_C5H8NO4 + 2-Oxo-3-hydroxy-4-phosphobutanoate ⇌ 2-Oxoglutarate + O-Phospho-4-hydroxy-L-threonine_C4H8NO7P in the cytosol. O-Phospho-4-hydroxy-L-threonine:2-oxoglutarate aminotransferase (EC 2.6.1.52), encoded by (BLBBGE_428) or (BLBBGE_144).
- O2_O2 + Pyridoxine 5'-phosphate_C8H10NO6P → Hydrogen peroxide_H2O2 + Pyridoxal 5'-phosphate_C8H8NO6P in the cytosol. pyridoxine 5'-phosphate oxidase (EC 1.4.3.5), encoded by BLBBGE_050.
- 2-Demethylmenaquinol 8_C50H72O2 + S-Adenosyl-L-methionine_C15H23N6O5S → S-Adenosyl-L-homocysteine_C14H20N6O5S + H+_H + Menaquinol 8_C51H74O2 in the cytosol. S-adenosylmethione:2-demthylmenaquinole methyltransferase (menaquinone 8) (EC 2.1.1.163), encoded by BLBBGE_110.
- D-Ribulose 5-phosphate_C5H9O8P → 3,4-dihydroxy-2-butanone 4-phosphate_C4H7O6P + Formate_CH1O2 + H+_H in the cytosol. _3,4-Dihydroxy-2-butanone-4-phosphate synthase (EC 4.1.99.12), encoded by BLBBGE_323.
- chorismate_C10H8O6 → Isochorismate_C10H8O6 in the cytosol. Isochorismate Synthase, encoded by BLBBGE_192.
- Isopentenyl diphosphate_C5H9O7P2 ⇌ Dimethylallyl diphosphate_C5H9O7P2 in the cytosol. isopentenyl-diphosphate D-isomerase (EC 5.3.3.2), encoded by BLBBGE_190.
- Dimethylallyl diphosphate_C5H9O7P2 + Isopentenyl diphosphate_C5H9O7P2 → Geranyl diphosphate_C10H17O7P2 + Diphosphate_HO7P2 in the cytosol. dimethylallyltranstransferase (EC 2.5.1.1), no gene assigned.
- Geranyl diphosphate_C10H17O7P2 + Isopentenyl diphosphate_C5H9O7P2 → Farnesyl diphosphate_C15H25O7P2 + Diphosphate_HO7P2 in the cytosol. geranyltranstransferase (EC 2.5.1.10), no gene assigned.
- Farnesyl diphosphate_C15H25O7P2 + 5 Isopentenyl diphosphate_C5H9O7P2 → all-trans-Octaprenyl diphosphate_C40H65O7P2 + 5 Diphosphate_HO7P2 in the cytosol. Octaprenyl pyrophosphate synthase (EC 2.5.1.90), encoded by BLBBGE_303.
- Farnesyl diphosphate_C15H25O7P2 + 8 Isopentenyl diphosphate_C5H9O7P2 → 8 Diphosphate_HO7P2 + Undecaprenyl diphosphate_C55H89O7P2 in the cytosol. Undecaprenyl diphosphate synthase (EC 2.5.1, 2.5.1.31, 2.5.1.), encoded by BLBBGE_087.
- ATP_C10H12N5O13P3 + Nicotinamide adenine dinucleotide_C21H26N7O14P2 → ADP_C10H12N5O10P2 + H+_H + Nicotinamide adenine dinucleotide phosphate_C21H25N7O17P3 in the cytosol. NAD kinase (EC 2.7.1.23), encoded by BLBBGE_086.
- 2-Octaprenyl-6-methoxy-1,4-benzoquinol + S-Adenosyl-L-methionine_C15H23N6O5S → 2-Octaprenyl-3-methyl-6-methoxy- 1,4-benzoquinol_C48H74O3 + S-Adenosyl-L-homocysteine_C14H20N6O5S + H+_H in the cytosol. _2-Octaprenyl-6-methoxy-benzoquinol methylase (EC 2.1.1.201), encoded by BLBBGE_110.
- ATP_C10H12N5O13P3 + (R)-Pantothenate_C9H16NO5 → D-4'-Phosphopantothenate_C9H15NO8P + ADP_C10H12N5O10P2 + H+_H in the cytosol. pantothenate kinase (EC 2.7.1.33), encoded by BLBBGE_132.
- D-4'-Phosphopantothenate_C9H15NO8P + CTP_C9H12N3O14P3 + L-Cysteine_C3H7NO2S → N-((R)-4-Phosphopantothenoyl)-L-cysteine_C12H20N2O9PS + CMP_C9H12N3O8P + H+_H + Diphosphate_HO7P2 in the cytosol. phosphopantothenate-cysteine ligase (EC 6.3.2.5), no gene assigned.